Cardiolipin Biosynthesis CL(18:2(9Z,12Z)/18:2(9Z,11Z)/18:2(9Z,12Z)/18:2(9Z,11Z)) (SMP0657495)

Organism: Rattus norvegicus
Category: Metabolite Pathway / Metabolic
Propagated by homology from SMP0217594

Description
Cardiolipin (CL) is an important component of the inner mitochondrial membrane where it constitutes about 20% of the total lipid composition. It is essential for the optimal function of numerous enzymes that are involved in mitochondrial energy metabolism (Wikipedia). Cardiolipin biosynthesis occurs mainly in the mitochondria, but there also exists an alternative synthesis route for CDP-diacylglycerol that takes place in the endoplasmic reticulum. This second route may supplement this pathway. All membrane-localized enzymes are coloured dark green in the image. First, dihydroxyacetone phosphate (or glycerone phosphate) from glycolysis is used by the cytosolic enzyme glycerol-3-phosphate dehydrogenase [NAD(+)] to synthesize sn-glycerol 3-phosphate. Second, the mitochondrial outer membrane enzyme glycerol-3-phosphate acyltransferase esterifies an acyl-group to the sn-1 position of sn-glycerol 3-phosphate to form 1-acyl-sn-glycerol 3-phosphate (lysophosphatidic acid or LPA). Third, the enzyme 1-acyl-sn-glycerol-3-phosphate acyltransferase converts LPA into phosphatidic acid (PA or 1,2-diacyl-sn-glycerol 3-phosphate) by esterifying an acyl-group to the sn-2 position of the glycerol backbone. PA is then transferred to the inner mitochondrial membrane to continue cardiolipin synthesis. Fourth, magnesium-dependent phosphatidate cytidylyltransferase catalyzes the conversion of PA into CDP-diacylglycerol. Fifth, CDP-diacylglycerol--glycerol-3-phosphate 3-phosphatidyltransferase synthesizes phosphatidylglycerophosphate (PGP). Sixth, phosphatidylglycerophosphatase and protein-tyrosine phosphatase dephosphorylates PGP to form phosphatidylglycerol (PG). Last, cardiolipin synthase catalyzes the synthesis of cardiolipin by transferring a phosphatidyl group from a second CDP-diacylglycerol to PG. It requires a divalent metal cation cofactor.

References
PMID 15057822, PMID 22673903, PMID 15489334, PMID 15632090